One subsystem of Escherichia coli str. K-12 substr. MG1655 (HanhanXioyoge/ECOMAP), a genome-scale metabolic model of Escherichia coli str. K-12 substr. MG1655: 15 reactions and 19 genes.

- 2 Undecaprenyl-diphospho-N-acetylmuramoyl-(N-acetylglucosamine)-L-ala-D-glu-meso-2,6-diaminopimeloyl-D-ala-D-ala [cytosol] + 0.000332058 prot_pool pseudometabolite for unmeasured proteins [autoPACMEN] => 2 H+ [cytosol] + Two linked disacharide pentapeptide murein units (uncrosslinked, middle of chain) [periplasm] + 2 Undecaprenyl diphosphate [cytosol]. Murein polymerizing transglycosylase, encoded by (murJ [b1069] and pbpC [b2519] and ftsW [b0089]) or (ftsW [b0089] and murJ [b1069] and mtgA [b3208]) or (murJ [b1069] and mrcA [b3396] and ftsW [b0089]) or (murJ [b1069] and mrcB [b0149] and ftsW [b0089]).
- Two linked disacharide pentapeptide murein units (uncrosslinked, middle of chain) [periplasm] + Undecaprenyl-diphospho-N-acetylmuramoyl-(N-acetylglucosamine)-L-ala-D-glu-meso-2,6-diaminopimeloyl-D-ala-D-ala [cytosol] + 0.000332058 prot_pool pseudometabolite for unmeasured proteins [autoPACMEN] => H+ [cytosol] + Three linked disacharide pentapeptide murein units (uncrosslinked, middle of chain) [periplasm] + Undecaprenyl diphosphate [cytosol]. Murein polymerizing transglycosylase 2 (three linked units), encoded by (murJ [b1069] and mrcA [b3396] and ftsW [b0089]) or (murJ [b1069] and mrcB [b0149] and ftsW [b0089]) or (ftsW [b0089] and murJ [b1069] and mtgA [b3208]) or (murJ [b1069] and pbpC [b2519] and ftsW [b0089]).
- Three linked disacharide pentapeptide murein units (uncrosslinked, middle of chain) [periplasm] + 0.000589692 prot_pool pseudometabolite for unmeasured proteins [autoPACMEN] => 2 D-Alanine [periplasm] + Three disacharide linked murein units (pentapeptide crosslinked tetrapeptide (A2pm->D-ala) tetrapeptide corsslinked tetrapeptide (A2pm->D-ala)) (middle of chain) [periplasm]. Murein crosslinking transpeptidase 1A:(A2pm->D-ala) (periplasm), encoded by (ftsI [b0084] and mrdA [b0635] and mrcA [b3396]) or (ftsI [b0084] and mrdA [b0635] and mrcB [b0149]).
- H2O [periplasm] + Three disacharide linked murein units (pentapeptide crosslinked tetrapeptide (A2pm->D-ala) tetrapeptide corsslinked tetrapeptide (A2pm->D-ala)) (middle of chain) [periplasm] + 0.000343483 prot_pool pseudometabolite for unmeasured proteins [autoPACMEN] => D-Alanine [periplasm] + Three disacharide linked murein units (tetrapeptide crosslinked tetrapeptide (A2pm->D-ala) & tetrapeptide corsslinked tetrapeptide (A2pm->D-ala)) (middle of chain) [periplasm]. Murein D,D-carboxypeptidase (murein5px4px4p) (periplasm) (EC 3.4.16.4), encoded by yfeW [b2430] or dacC [b0839] or dacA [b0632] or dacB [b3182] or dacD [b2010] or ampH [b0376].
- Two linked disacharide pentapeptide murein units (uncrosslinked, middle of chain) [periplasm] + 0.000589692 prot_pool pseudometabolite for unmeasured proteins [autoPACMEN] => D-Alanine [periplasm] + Two disacharide linked murein units, pentapeptide crosslinked tetrapeptide (A2pm->D-ala) (middle of chain) [periplasm]. Murein crosslinking transpeptidase 1A:(A2pm->D-ala) (periplasm), encoded by (ftsI [b0084] and mrdA [b0635] and mrcA [b3396]) or (ftsI [b0084] and mrdA [b0635] and mrcB [b0149]).
- H2O [periplasm] + Two disacharide linked murein units, pentapeptide crosslinked tetrapeptide (A2pm->D-ala) (middle of chain) [periplasm] + 0.000343483 prot_pool pseudometabolite for unmeasured proteins [autoPACMEN] => D-Alanine [periplasm] + Two disacharide linked murein units, tetrapeptide corsslinked tetrapeptide (A2pm->D-ala) (middle of chain) [periplasm]. Murein D,D-carboxypeptidase (murein5px4p) (periplasm) (EC 3.4.16.4), encoded by ampH [b0376] or dacC [b0839] or dacA [b0632] or dacB [b3182] or dacD [b2010] or yfeW [b2430].
- H2O [periplasm] + Two disacharide linked murein units, pentapeptide crosslinked tetrapeptide (A2pm->D-ala) (middle of chain) [periplasm] + 5.78557e-05 prot_pool pseudometabolite for unmeasured proteins [autoPACMEN] => D-Alanyl-D-alanine [periplasm] + Two disacharide linked murein units, tripeptide crosslinked tetrapeptide (A2pm->D-ala) (middle of chain) [periplasm]. Murein L,D-carboxypeptidase (murein5px4p) (periplasm) (EC 3.4.17.13), encoded by ldtE [b1678] or ldtA [b1990] or ldtD [b0925] or ldtC [b1113] or ldtB [b0819].
- Two linked disacharide pentapeptide murein units (uncrosslinked, middle of chain) [periplasm] + 9.3171e-05 prot_pool pseudometabolite for unmeasured proteins [autoPACMEN] => D-Alanyl-D-alanine [periplasm] + Two disacharide linked murein units, pentapeptide corsslinked tripeptide (A2pm->A2pm) (middle of chain) [periplasm]. Murein crosslinking transpeptidase 1B:(A2pm->A2pm) (periplasm), encoded by ldtE [b1678] or ldtD [b0925].
- H2O [periplasm] + Two disacharide linked murein units, pentapeptide corsslinked tripeptide (A2pm->A2pm) (middle of chain) [periplasm] + 5.78557e-05 prot_pool pseudometabolite for unmeasured proteins [autoPACMEN] => D-Alanyl-D-alanine [periplasm] + Two disacharide linked murein units, tripeptide crosslinked tripeptide (A2pm->A2pm) (middle of chain) [periplasm]. Murein L,D-carboxypeptidase (murein5px3p) (periplasm) (EC 3.4.17.13), encoded by ldtE [b1678] or ldtA [b1990] or ldtD [b0925] or ldtC [b1113] or ldtB [b0819].
- H2O [periplasm] + Two linked disacharide pentapeptide murein units (uncrosslinked, middle of chain) [periplasm] + 0.000343483 prot_pool pseudometabolite for unmeasured proteins [autoPACMEN] => D-Alanine [periplasm] + Two linked disacharide pentapeptide and tetrapeptide murein units (uncrosslinked, middle of chain) [periplasm]. Murein D,D-carboxypeptidase (murein5p5p) (periplasm) (EC 3.4.16.4), encoded by yfeW [b2430] or dacC [b0839] or dacA [b0632] or dacB [b3182] or dacD [b2010] or ampH [b0376].
- H2O [periplasm] + Two linked disacharide pentapeptide and tetrapeptide murein units (uncrosslinked, middle of chain) [periplasm] + 0.000343483 prot_pool pseudometabolite for unmeasured proteins [autoPACMEN] => D-Alanine [periplasm] + Two linked disacharide tetrapeptide murein units (uncrosslinked, middle of chain) [periplasm]. Murein D,D-carboxypeptidase (murein5p4p) (periplasm) (EC 3.4.16.4), encoded by yfeW [b2430] or dacC [b0839] or dacA [b0632] or dacB [b3182] or dacD [b2010] or ampH [b0376].
- H2O [periplasm] + Two linked disacharide tetrapeptide murein units (uncrosslinked, middle of chain) [periplasm] + 5.78557e-05 prot_pool pseudometabolite for unmeasured proteins [autoPACMEN] => D-Alanine [periplasm] + Two linked disacharide tetrapeptide and tripeptide murein units (uncrosslinked, middle of chain) [periplasm]. Murein L,D-carboxypeptidase (murein4p4p) (periplasm) (EC 3.4.17.13), encoded by ldtE [b1678] or ldtA [b1990] or ldtD [b0925] or ldtC [b1113] or ldtB [b0819].
- H2O [periplasm] + Two linked disacharide tetrapeptide and tripeptide murein units (uncrosslinked, middle of chain) [periplasm] + 5.78557e-05 prot_pool pseudometabolite for unmeasured proteins [autoPACMEN] => D-Alanine [periplasm] + Two linked disacharide tripeptide murein units (uncrosslinked, middle of chain) [periplasm]. Murein L,D-carboxypeptidase (murein4p3p) (periplasm) (EC 3.4.17.13), encoded by ldtE [b1678] or ldtB [b0819] or ldtC [b1113] or ldtA [b1990] or ldtD [b0925].
- H2O [periplasm] + Two linked disacharide pentapeptide murein units (uncrosslinked, middle of chain) [periplasm] + 5.78557e-05 prot_pool pseudometabolite for unmeasured proteins [autoPACMEN] => D-Alanyl-D-alanine [periplasm] + Two linked disacharide pentapeptide and tripeptide murein units (uncrosslinked, middle of chain) [periplasm]. Murein L,D-carboxypeptidase (murein5p5p) (periplasm) (EC 3.4.17.13), encoded by ldtD [b0925] or ldtE [b1678] or ldtC [b1113] or ldtB [b0819] or ldtA [b1990].
- H2O [periplasm] + Two linked disacharide pentapeptide and tripeptide murein units (uncrosslinked, middle of chain) [periplasm] + 0.000343483 prot_pool pseudometabolite for unmeasured proteins [autoPACMEN] => D-Alanine [periplasm] + Two linked disacharide tetrapeptide and tripeptide murein units (uncrosslinked, middle of chain) [periplasm]. Murein D,D-carboxypeptidase (murein5p3p) (periplasm) (EC 3.4.16.4), encoded by yfeW [b2430] or dacC [b0839] or dacA [b0632] or dacB [b3182] or dacD [b2010] or ampH [b0376].

Subsystem: Murein Biosynthesis